376_genome (pavan-kumar-s/community_modelling): starch degradation III
Organism: an organism or community that the file does not name
8 reactions and 4 genes.

1. D-Ribose 1,5-phosphomutase (rxn00778_c0), EC 5.4.2.2, 2.7.5.1
   Ribose 1-phosphate ⇌ ribose-5-phosphate  (cytosol)
   Genes: NODE_5_429889_431394
   MetaNetX MNXR106810

2. alpha-D-Hexose 1-phosphate 1,6-phosphomutase (rxn02379_c0), EC 5.4.2.2, 2.7.5.1
   alpha-D-Hexose 1-phosphate ⇌ alpha-D-Hexose 6-phosphate  (cytosol)
   Genes: NODE_5_429889_431394
   KEGG R03319; MetaNetX MNXR108091

3. 1,4-alpha-D-Glucan:orthophosphate alpha-D-glucosyltransferase (rxn06096_c0), EC 2.4.1.1
   Phosphate + Starch → Glucose-1-phosphate + Amylose  (cytosol)
   Genes: NODE_1_1557737_1555230 or NODE_10_30322_32829 or NODE_3_619107_616597

4. alpha-D-Glucose 1-phosphate 1,6-phosphomutase (rxn00704_c0), EC 5.4.2.2, 2.7.5.1
   Glucose-1-phosphate ⇌ D-glucose-6-phosphate  (cytosol)
   Genes: NODE_5_429889_431394
   KEGG R08639; MetaNetX MNXR102548

5. glycogen phosphorylase (rxn10363_c0), EC 2.4.1.1
   Phosphate + branching glycogen ⇌ Glucose-1-phosphate + glycogen(n-1)branch  (cytosol)
   Genes: NODE_1_1557737_1555230 or NODE_10_30322_32829 or NODE_3_619107_616597

6. alpha-D-glucose 1,6-phosphomutase (rxn12204_c0), EC 5.4.2.2, 2.7.5.1
   Glucose-1-phosphate ⇌ beta-D-Glucose 6-phosphate  (cytosol)
   Genes: NODE_5_429889_431394

7. D-Ribose 1,5-phosphomutase (rxn15115_c0), EC 5.4.2.2, 2.7.5.1
   Ribose 1-phosphate ⇌ alpha-D-Ribose 5-phosphate  (cytosol)
   Genes: NODE_5_429889_431394

8. R06185 (rxn15594_c0), EC 2.4.1.1
   Phosphate + Dextrin → Glucose-1-phosphate + Amylose  (cytosol)
   Genes: NODE_1_1557737_1555230 or NODE_10_30322_32829 or NODE_3_619107_616597